Arnold2014_WT_Cntl_Loopless_Cyclic_D0 (HAHerrmann/FluxSamplingCol0Fum2): arginine synthesis
Organism: Arabidopsis thaliana
7 reactions and 8 genes.

1. A-Glu kinase, EC 2.7.2.8
   Acetylglutamate + Adenosine triphosphate => Adenosine diphosphate + Acetylglutamate 5-phosphate  (chloroplast)
   Genes: 6*(NAGK) Closed in the default model.

2. A-GluP reductase, EC 1.2.1.38
   Nicotinamide adenine dinucleotide phosphate - reduced + H+, proton + Acetylglutamate 5-phosphate => Acetylglutamate 5-semialdehyde + Nicotinamide adenine dinucleotide phosphate + Orthophosphate  (chloroplast)
   Genes: AT2G19940 Closed in the default model.

3. A-Orn transaminase, EC 2.6.1.11
   Acetylglutamate 5-semialdehyde + Glutamate => alpha-Ketoglutarate, 2-Oxoglutarate + Acetylornithine  (chloroplast)
   Genes: WIN1 Closed in the default model.

4. A-Orn:A-Glu acetyltransferase, EC 2.3.1.35
   Acetylornithine + Glutamate => Acetylglutamate + Ornithine  (chloroplast)
   Genes: AT2G37500 Closed in the default model.

5. Orn carbamoyltransferase, EC 2.1.3.3
   H+, proton + Carbamoyl phosphate + Ornithine => Orthophosphate + Citrulline  (chloroplast)
   Genes: OTC Closed in the default model.

6. Arg-SCA synthase, EC 6.3.4.5
   Citrulline + Aspartate + Adenosine triphosphate => Argininosuccinate + Diphosphate, Pyrophosphate + Adenosine 5-phosphate + 3 H+, proton  (chloroplast)
   Genes: AT4G24830 Closed in the default model.

7. Arg-SCA lyase, EC 4.3.2.1
   Argininosuccinate => Arginine + Fumarate  (chloroplast)
   Genes: AT5G10920 Closed in the default model.

Genes: 6*, NAGK, AT2G19940, WIN1, AT2G37500, OTC, AT4G24830, AT5G10920